One subsystem of AGORA2 Acinetobacter baumannii OIFC035, a genome-scale metabolic model of Acinetobacter baumannii OIFC035, version 2.01: 25 reactions and 34 genes.

1. alcohol dehydrogenase (ethanol), EC 1.1.1.1, 1.1.1.71
   Ethanol + NAD+ ⇌ Acetaldehyde + H+ + NADH  (cytosol)
   Genes: ACIN5035_RS13610 or ACIN5035_RS18995 or ACIN5035_RS05535 or ACIN5035_RS21050 or ACIN5035_RS08240

2. Aldehyde Dehydrogenase (Acetaldehyde, NAD), EC 1.2.1.3, 1.2.1.5
   Acetaldehyde + H2O + NAD+ → Acetate + 2 H+ + NADH  (cytosol)
   Genes: ACIN5035_RS10780 or ACIN5035_RS12315 or ACIN5035_RS16355 or ACIN5035_RS05550 or ACIN5035_RS04620 or ACIN5035_RS07250

3. Acetyl Coenzyme A Synthetase, EC 6.2.1.1
   Acetate + ATP + CoA → Acetyl-CoA + AMP + Diphosphate  (cytosol)
   Genes: ACIN5035_RS08935

4. pyruvate dehydrogenase (dihydrolipoamide) reversible, EC 2.3.1.12
   S-Acetyldihydrolipoamide + CoA ⇌ Acetyl-CoA + dihydrolipoamide  (cytosol)
   Genes: ACIN5035_RS08840 or ACIN5035_RS18415

5. pyruvate dehydrogenase (dihydrolipoamide dehydrogenase), EC 1.8.1.4
   dihydrolipoamide + NAD+ → H+ + lipoamide + NADH  (cytosol)
   Genes: ACIN5035_RS22100 or ACIN5035_RS20970 or ACIN5035_RS18420

6. Thiamin diphosphate carboxylase
   Acetaldehyde + Thiamine diphosphate ⇌ Hydroxy ethyl Thiamin diphosphate  (cytosol)
   Genes: ACIN5035_RS07240

7. aldehyde dehydrogenase D glyceraldehyde NAD
   D-Glyceraldehyde + H2O + NAD+ → D-glycerate + 2 H+ + NADH  (cytosol)
   Genes: ACIN5035_RS07250 or ACIN5035_RS05550 or ACIN5035_RS16355 or ACIN5035_RS10780 or ACIN5035_RS12315 or ACIN5035_RS04620

8. Enolase, EC 4.2.1.11
   D-Glycerate 2-phosphate ⇌ H2O + Phosphoenolpyruvate  (cytosol)
   Genes: 903926.3.1987_3.peg

9. Pyruvate Kinase, EC 2.7.1.40
   ADP + H+ + Phosphoenolpyruvate → ATP + Pyruvate  (cytosol)

10. L-Lactate Dehydrogenase, EC 1.1.1.27
   L-lactate + NAD+ ⇌ H+ + NADH + Pyruvate  (cytosol)
   Genes: ACIN5035_RS17210

11. phosphoenolpyruvate synthase, EC 2.7.9.2
   ATP + H2O + Pyruvate → AMP + 2 H+ + Phosphoenolpyruvate + phosphate  (cytosol)
   Genes: ACIN5035_RS05855

12. fructose-1-phosphate kinase, EC 2.7.1.56
   ATP + D-Fructose 1-phosphate → ADP + D-Fructose 1,6-bisphosphate + H+  (cytosol)
   Genes: ACIN5035_RS14015 and unknown gene

13. Fructose-Bisphosphate Aldolase, EC 4.1.2.13
   D-Fructose 1,6-bisphosphate ⇌ Dihydroxyacetone phosphate + Glyceraldehyde 3-phosphate  (cytosol)
   Genes: 903926.3.2694_5.peg

14. Triose-Phosphate Isomerase, EC 5.3.1.1
   Dihydroxyacetone phosphate ⇌ Glyceraldehyde 3-phosphate  (cytosol)
   Genes: 903926.3.1466_45.peg

15. Glyceraldehyde-3-Phosphate Dehydrogenase, EC 1.2.1.12, 1.2.1.59
   Glyceraldehyde 3-phosphate + NAD+ + phosphate ⇌ 3-Phospho-D-glyceroyl phosphate + H+ + NADH  (cytosol)
   Genes: 903926.3.1622_13.peg or 903926.3.55_11.peg

16. D-Glyceraldehyde-3-phosphate:NADP+ oxidoreductase(phosphorylating), EC 1.2.1.13, 1.2.1.59
   Glyceraldehyde 3-phosphate + NADP+ + phosphate ⇌ 3-Phospho-D-glyceroyl phosphate + H+ + NADPH  (cytosol)
   Genes: 903926.3.1622_13.peg or 903926.3.587_15.peg

17. Phosphoglycerate Kinase, EC 2.7.2.3
   3-Phospho-D-glycerate + ATP ⇌ 3-Phospho-D-glyceroyl phosphate + ADP  (cytosol)
   Genes: 903926.3.2692_30.peg

18. Fructose-Bisphosphatase, EC 3.1.3.11
   D-Fructose 1,6-bisphosphate + H2O → D-Fructose 6-phosphate + phosphate  (cytosol)
   Genes: 903926.3.650_8.peg

19. beta-D-Glucose 6-phosphate ketol-isomerase, EC 5.3.1.9
   beta-D-glucose 6-phosphate ⇌ D-Fructose 6-phosphate  (cytosol)
   Genes: ACIN5035_RS17185

20. Glucose-6-Phosphate Isomerase, EC 5.3.1.9
   D-Glucose 6-phosphate ⇌ D-Fructose 6-phosphate  (cytosol)
   Genes: 903926.3.2580_27.peg

21. Phosphoenolpyruvate Carboxykinase (GTP), EC 4.1.1.32
   GTP + Oxaloacetate → CO2 + GDP + Phosphoenolpyruvate  (cytosol)
   Genes: 903926.3.2023_21.peg

22. Phosphofructokinase, EC 2.7.1.11
   ATP + D-Tagatose 6-phosphate → ADP + H+ + D-Tagatose 1,6-biphosphate  (cytosol)
   Genes: unknown gene and ACIN5035_RS14015

23. Phosphoglycerate Mutase, EC 5.4.2.1, 5.4.2.11, 5.4.2.12
   D-Glycerate 2-phosphate ⇌ 3-Phospho-D-glycerate  (cytosol)
   Genes: ACIN5035_RS05215

24. Phosphoglucomutase, EC 5.4.2.2, 5.4.2.5, 5.4.2.8
   D-Glucose 1-phosphate ⇌ D-Glucose 6-phosphate  (cytosol)
   Genes: ACIN5035_RS11180

25. alpha-D-Glucose 6-phosphate ketol-isomerase, EC 5.3.1.9
   D-Glucose 6-phosphate ⇌ beta-D-glucose 6-phosphate  (cytosol)
   Genes: ACIN5035_RS17185

Subsystem: Glycolysis/gluconeogenesis